Glycerophospholipid metabolism in Corynebacterium diphtheriae (strain CDCE 8392)
Subsystem of Path2Models BMID000000140906, a genome-scale metabolic model of Corynebacterium diphtheriae (strain CDCE 8392). It holds 12 reactions and 14 genes.
The model assigns no subsystems; reactions are grouped by the KEGG pathway of their KEGG reaction, so a group may be only a fragment of its pathway. Arrows are two-way because the pipeline did not curate directions.

reaction | equation | compartment | EC | gene rule | PMID
sn-Glycero-3-phosphoethanolamine glycerophosphohydrolase | H2O + sn-glycero-3-phosphoethanolamine zwitterion <-> H(+) + ethanolamine + sn-glycerol 3-phosphate(2-) | intracellular | 3.1.4.2, 3.1.4.46 | CDCE8392_2145 | -
sn-Glycerol-3-phosphate:NAD+ 2-oxidoreductase | H(+) + NADH(2-) + glycerone phosphate <-> sn-glycerol 3-phosphate(2-) + NAD(+) | intracellular | 1.1.1.261, 1.1.1.8, 1.1.1.94 | CDCE8392_1032 or MetaCyc_GHJP_2186_MONOMER | -
sn-Glycerol-3-phosphate:NADP+ 2-oxidoreductase | H(+) + NADPH + glycerone phosphate <-> NADP(+) + sn-glycerol 3-phosphate(2-) | intracellular | 1.1.1.261, 1.1.1.94 | CDCE8392_1032 or MetaCyc_GHJP_1057_MONOMER or MetaCyc_GHJP_2186_MONOMER | -
sn-Glycerol-3-phosphate:(acceptor) 2-oxidoreductase | H(+) + sn-glycerol 3-phosphate(2-) + FAD <-> H(+) + FADH2 + glycerone phosphate | intracellular | 1.1.5.3, 1.1.99.5 | CDCE8392_2128 | -
sn-Glycero-3-phosphocholine glycerophosphohydrolase | H2O + L-alpha-glycerophosphocholine <-> H(+) + sn-glycerol 3-phosphate(2-) + choline | intracellular | 3.1.4.2, 3.1.4.46 | CDCE8392_2145 | -
CDP-diacylglycerol:sn-glycerol-3-phosphate 3-phosphatidyltransferase | H(+) + CMP + 3-(3-sn-phosphatidyl)-sn-glycerol 1-phosphate <-> a CDP-diacylglycerol + sn-glycerol 3-phosphate(2-) | intracellular | 2.7.8.5 | CDCE8392_1303 or CDCE8392_1377 or MetaCyc_GHJP_1413_MONOMER | -
CTP:phosphatidate cytidyltransferase | H(+) + diphosphate(3-) + a CDP-diacylglycerol <-> H(+) + a 1,2-diacylglycerol-3-phosphate + CTP(3-) | intracellular | 2.7.7.41 | CDCE8392_1423 or MetaCyc_GHJP_1459_MONOMER | -
acyl-CoA:1-acyl-sn-glycerol-3-phosphate 2-O-acyltransferase | a 1,2-diacylglycerol-3-phosphate + CoA <-> 1-acyl-sn-glycerol 3-phosphate + acyl-CoA | intracellular | 2.3.1.51 | CDCE8392_1525 or MetaCyc_GHJP_1561_MONOMER | -
acyl-CoA:sn-glycerol-3-phosphate 1-O-acyltransferase | CoA + 1-acyl-sn-glycerol 3-phosphate <-> acyl-CoA + sn-glycerol 3-phosphate(2-) | intracellular | 2.3.1.15 | - | -
CDP-diacylglycerol:phosphatidylglycerol 3-phosphatidyltransferase | H(+) + CMP + a cardiolipin <-> a CDP-diacylglycerol + sn-glycerol 3-phosphate(2-) | intracellular | 2.7.8.-, 2.7.8.5 | CDCE8392_1922 or MetaCyc_GHJP_1976_MONOMER | -
R07390 | alditol + a cardiolipin <-> 2 sn-glycerol 3-phosphate(2-) | intracellular | 2.7.8.- | CDCE8392_1922 or MetaCyc_GHJP_1976_MONOMER | -
Phosphatidylglycerophosphate phosphohydrolase | H2O + 3-(3-sn-phosphatidyl)-sn-glycerol 1-phosphate <-> sn-glycerol 3-phosphate(2-) + phosphate | intracellular | 3.1.3.27 | - | -

Genes: CDCE8392_1525, MetaCyc_GHJP_1561_MONOMER, CDCE8392_2145, CDCE8392_1032, MetaCyc_GHJP_2186_MONOMER, MetaCyc_GHJP_1057_MONOMER, CDCE8392_2128, CDCE8392_1423, MetaCyc_GHJP_1459_MONOMER, CDCE8392_1303, CDCE8392_1377, MetaCyc_GHJP_1413_MONOMER, CDCE8392_1922, MetaCyc_GHJP_1976_MONOMER